Peptidoglycan biosynthesis in an organism or community that the file does not name
Subsystem of MEint2297 (celawson87/reverseEcology), a genome-scale metabolic model of an organism or community that the file does not name. It holds 6 reactions and 7 genes.
The model file names no subsystems; reactions are grouped by the subsystem or pathway that their identifiers have in BiGG, VMH, KEGG or MetaCyc, so a group may be only a fragment of its pathway.

1. Undecaprenyl-diphosphate phosphohydrolase, EC 3.6.1.27
   Bactoprenyl diphosphate + H2O -> H+ + Undecaprenylphosphate + Phosphate  (cytosol)
   Genes: MEint2297_CDS_1808

2. UDPMurAc(oyl-L-Ala-D-gamma-Glu-L-Lys-D-Ala-D-Ala):undecaprenyl-, EC 2.7.8.13
   UDP-N-acetylmuramoyl-L-alanyl-D-glutamyl-6-carboxy-L-lysyl-D-alanyl- D-alanine + Undecaprenylphosphate <-> Undecaprenyl-diphospho-N-acetylmuramoyl-L-alanyl-D-glutamyl-meso-2-6-diaminopimeloyl-D-alanyl-D-alanine + UMP  (cytosol)
   Genes: MEint2297_CDS_2653 or MEint2297_CDS_1823

3. UDPMurAc(oyl-L-Ala-D-gamma-Glu-L-Lys-D-Ala-D-Ala):undecaprenyl-, EC 2.7.8.13
   Undecaprenylphosphate + UDPMurAc(oyl-L-Ala-D-gamma-Glu-L-Lys-D-Ala-D-Ala) <-> MurAc(oyl-L-Ala-D-gamma-Glu-L-Lys-D-Ala-D-Ala)-diphospho- undecaprenol + UMP  (cytosol)
   Genes: MEint2297_CDS_2653 or MEint2297_CDS_1823

4. UDP-N-acetylglucosamine-N-acetylmuramyl-(pentapeptide)pyrophosphoryl-undecaprenol N-acetylglucosamine transferase, EC 2.4.1.227
   UDP-N-acetylglucosamine + MurAc(oyl-L-Ala-D-gamma-Glu-L-Lys-D-Ala-D-Ala)-diphospho- undecaprenol <-> Undecaprenyl-diphospho-N-acetylmuramoyl-(N-acetylglucosamine)-L-alanyl-gamma-D-glutamyl-L-lysyl-D-alanyl-D-alanine + UDP  (cytosol)
   Genes: MEint2297_CDS_2650 or MEint2297_CDS_1826

5. Undecaprenyl-diphospho-N-acetylmuramoyl-(N-acetylglucosamine)-, EC 6.3.5.-
   NH3 + Undecaprenyl-diphospho-N-acetylmuramoyl-(N-acetylglucosamine)-L-alanyl-gamma-D-glutamyl-L-lysyl-D-alanyl-D-alanine + ATP -> H+ + Undecaprenyl-diphospho-N-acetylmuramoyl-(N-acetylglucosamine)-L-alanyl-D-isoglutaminyl-L-lysyl-D-alanyl-D-alanine + Phosphate + ADP  (cytosol)
   Genes: MEint2297_CDS_1948 or MEint2297_CDS_1101

6. UDP-N-acetylglucosamine-N-acetylmuramyl-(pentapeptide)pyrophosphoryl-undecaprenol N-acetylglucosamine transferase, EC 2.4.1.227
   UDP-N-acetylglucosamine + Undecaprenyl-diphospho-N-acetylmuramoyl-L-alanyl-D-glutamyl-meso-2-6-diaminopimeloyl-D-alanyl-D-alanine <-> UDP + Undecaprenyl-diphospho-N-acetylmuramoyl--N-acetylglucosamine-L-ala-D-glu-meso-2-6-diaminopimeloyl-D-ala-D-ala  (cytosol)
   Genes: MEint2297_CDS_2650 or MEint2297_CDS_1826